One subsystem of S. cerevisiae genome-scale model (GargoyleLizy/HPC_Python_parallel_subp), a genome-scale metabolic model of an organism or community that the file does not name: 9 reactions.

1. Glutamate 5-kinase, EC 2.7.2.11
   ATP + L-glutamate -> ADP + D-alpha-glutamyl phosphate  (c)

2. Gamma-glutamyl phosphate reductase, EC 1.2.1.41
   D-alpha-glutamyl phosphate + NADH -> L-glutamate 5-semialdehyde + NAD(+) + phosphate  (c)

3. Spontaneous conversion
   L-glutamate 5-semialdehyde <-> (S)-1-pyrroline-5-carboxylate  (c)

4. Pyrroline-5-carboxylate reductase, EC 1.5.1.2
   (S)-1-pyrroline-5-carboxylate + NADPH -> L-proline + NADP(+)  (c)

5. Gamma-glutamyl phosphate reductase, EC 1.2.1.41
   D-alpha-glutamyl phosphate + NADPH -> L-glutamate 5-semialdehyde + NADP(+) + phosphate  (c)

6. Spontaneous conversion
   L-glutamate 5-semialdehyde <-> (S)-1-pyrroline-5-carboxylate  (m)

7. Pyrroline-5-carboxylate reductase, EC 1.5.1.2
   L-1-pyrroline-3-hydroxy-5-carboxylate + NADPH -> NADP(+) + trans-4-hydroxy-L-proline  (c)

8. Pyrroline-5-carboxylate reductase, EC 1.5.1.2
   L-1-pyrroline-3-hydroxy-5-carboxylate + NADH -> NAD(+) + trans-4-hydroxy-L-proline  (c)

9. Proline oxidase, mitochondrial, EC 1.5.99.8
   L-proline + NAD(+) -> (S)-1-pyrroline-5-carboxylate + NADH  (m)

Subsystem: Proline biosynthesis